One subsystem of KBase model GCF_000568815.1, a genome-scale metabolic model of Sulfurospirillum multivorans DSM 12446: 6 reactions and 5 genes.
The model file names no subsystems; reactions are grouped by the subsystem or pathway that their identifiers have in BiGG, VMH, KEGG or MetaCyc, so a group may be only a fragment of its pathway.

- ATP + Toxopyrimidine <-> ADP + H+ + 4-Amino-5-phosphomethyl-2-methylpyrimidine in the cytosol. ATP:4-amino-5-hydroxymethyl-2-methylpyrimidine 5-phosphotransferase (EC 2.7.1.49), encoded by SMUL_RS06675.
- ATP + H+ + 4-Amino-5-phosphomethyl-2-methylpyrimidine <-> ADP + 4-Amino-2-methyl-5-diphosphomethylpyrimidine in the cytosol. ATP:4-amino-2-methyl-5-phosphomethylpyrimidine phosphotransferase (EC 2.7.4.7), encoded by SMUL_RS06675.
- 4-Methyl-5--2-phosphoethyl-thiazole + 4-Amino-2-methyl-5-diphosphomethylpyrimidine <-> PPi + Thiamine phosphate in the cytosol. 2-methyl-4-amino-5-hydroxymethylpyrimidine-diphosphate:4-methyl-5-(2-phosphoethyl)-thiazole 2-methyl-4-aminopyridine-5-methenyltransferase (EC 2.5.1.3), encoded by SMUL_RS05115.
- ATP + H+ + Thiamine phosphate <-> ADP + TPP in the cytosol. ATP:thiamin-phosphate phosphotransferase (EC 2.7.4.16), encoded by SMUL_RS06640.
- Pyruvate + H+ + Glyceraldehyde3-phosphate -> CO2 + 1-deoxy-D-xylulose5-phosphate in the cytosol. 1-Deoxy-D-xylulose-5-phosphate pyruvate-lyase (carboxylating) (EC 2.2.1.7), encoded by SMUL_RS01495.
- ATP + 4-Methyl-5--2-hydroxyethyl-thiazole <-> ADP + H+ + 4-Methyl-5--2-phosphoethyl-thiazole in the cytosol. ATP:4-methyl-5-(2-hydroxyethyl)-thiazole 2-phosphotransferase (EC 2.7.1.50), encoded by SMUL_RS06685.

Subsystem: Thiamine metabolism